One subsystem of AGORA2 Salmonella enterica subsp enterica serovar Heidelberg str 41565, a genome-scale metabolic model of Salmonella enterica subsp enterica serovar Heidelberg str 41565, version 2.01: 9 reactions and 17 genes.

1. 1, 3-Diaminopropane:Oxygen Oxidoreductase (Deaminating)
   trimethylenediaminium + H2O + O2 => beta-Aminopropion aldehyde + Hydrogen peroxide + Ammonium  (cytosol)
   Genes: WP_001094307.1

2. Beta-Aminopropion Aldehyde:NAD+ Oxidoreductase
   beta-Aminopropion aldehyde + H2O + NAD+ => beta-alanine + 2 H+ + NADH  (cytosol)
   Genes: WP_000183988.1 or WP_001097680.1 or WP_000153505.1 or SEEH1565_RS37650

3. beta-Alanyl-N(pai)-methyl-L-histidine hydrolase
   Anserine + H2O <=> 3-Methylhistidine + beta-alanine  (cytosol)
   Genes: WP_000444529.1

4. N-(D-1-carboxyethyl)-beta-alanine:NAD+ oxidoreductase(beta-alanine-forming)
   beta-Alanopine + H2O + NAD+ <=> beta-alanine + H+ + NADH + Pyruvate  (cytosol)
   Genes: SEEH1565_RS37270 or WP_000624379.1

5. N-Acetyl-beta-alanine amidohydrolase
   H2O + N-Acetyl-beta-alanine <=> Acetate + beta-alanine  (cytosol)
   Genes: SEEH1565_RS29610 or WP_000271184.1

6. Aminobutyraldehyde Dehydrogenase, EC 1.2.1.-, 1.2.1.19, 1.2.1.3
   4-Aminobutanal + H2O + NAD+ => 4-Aminobutanoate + 2 H+ + NADH  (cytosol)
   Genes: (WP_001097680.1 or WP_000183988.1 or SEEH1565_RS37650 or WP_000153505.1) or SEEH1565_RS33430 or (SEEH1565_RS26855 or WP_001289138.1 or WP_000799940.1)

7. 4-Aminobutyraldehyde:nad[c]+ oxidoreductase, EC 1.2.1.3
   4-Aminobutanal + H2O + NADP+ <=> 4-Aminobutanoate + 2 H+ + NADPH  (cytosol)
   Genes: WP_000153505.1 or SEEH1565_RS37650 or WP_000183988.1 or WP_001097680.1

8. Aspartate 1-Decarboxylase, EC 4.1.1.11, 4.1.1.15
   L-aspartate + H+ => beta-alanine + CO2  (cytosol)
   Genes: 1128963.3.565.peg

9. beta-Alanyl-CoA cmmonia-lyase
   beta-Alanyl-CoA <=> H+ + Ammonium + acryloyl-CoA(4-)  (cytosol)
   Genes: SEEH1565_RS42595 or WP_001230045.1

Subsystem: Beta-alanine metabolism